One subsystem of Path2Models BMID000000142278, a genome-scale metabolic model of Amphibacillus xylanus (strain ATCC 51415 / DSM 6626 / JCM 7361 / LMG 17667 / NBRC 15112 / Ep01): 7 reactions and 9 genes.
The model assigns no subsystems; reactions are grouped by the KEGG pathway of their KEGG reaction, so a group may be only a fragment of its pathway. Arrows are two-way because the pipeline did not curate directions.

1. Digalactosyl-diacylglycerol galactohydrolase, EC 3.2.1.22
   3-[alpha-D-galactosyl-(1->6)-beta-D-galactosyl]-1,2-diacyl-sn-glycerol + H2O ⇌ D-galactopyranose + 1,2-diacyl-3-beta-D-galactosyl-sn-glycerol  (intracellular)
   Genes: AXY_05510 or AXY_13780 or AXY_14140

2. acyl-CoA:1-acyl-sn-glycerol-3-phosphate 2-O-acyltransferase, EC 2.3.1.51
   a 1,2-diacylglycerol-3-phosphate + CoA ⇌ 1-acyl-sn-glycerol 3-phosphate + acyl-CoA  (intracellular)
   Genes: AXY_05990 or AXY_12300

3. acyl-CoA:sn-glycerol-3-phosphate 1-O-acyltransferase, EC 2.3.1.15
   CoA + 1-acyl-sn-glycerol 3-phosphate ⇌ acyl-CoA + sn-glycerol 3-phosphate(2-)  (intracellular)
   Genes: AXY_13530 or AXY_15340

4. ATP:glycerol 3-phosphotransferase, EC 2.7.1.30
   H(+) + sn-glycerol 3-phosphate(2-) + ADP ⇌ ATP + alditol  (intracellular)
   Genes: AXY_19310

5. sn-glycerol-3-phosphate phosphohydrolase, EC 3.1.3.21
   H2O + sn-glycerol 3-phosphate(2-) ⇌ alditol + phosphate  (intracellular)
   Genes: AXY_19310

6. ATP:1,2-diacylglycerol 3-phosphotransferase, EC 2.7.1.107
   H(+) + a 1,2-diacylglycerol-3-phosphate + ADP ⇌ ATP + 1,2-diacyl-sn-glycerol  (intracellular)
   Genes: AXY_11140

7. 1,2-diacyl-sn-glycerol 3-phosphate phosphohydrolase, EC 3.1.3.4, 3.1.3.81
   1,2-diacyl-sn-glycerol + phosphate ⇌ a 1,2-diacylglycerol-3-phosphate + H2O  (intracellular)
   Genes: AXY_11140

Genes: AXY_05990, AXY_12300, AXY_13530, AXY_15340, AXY_19310, AXY_05510, AXY_13780, AXY_14140, AXY_11140

Subsystem: Glycerolipid metabolism